# Cardiolipin Biosynthesis CL(16:1(9Z)/18:1(9Z)/18:1(11Z)/16:1(9Z)) (SMP0093163, PW094184)

Organism: Rattus norvegicus
Category: Metabolic

## Reactions
1. NADH + Dihydroxyacetone phosphate + Hydrogen Ion => NAD + Glycerol 3-phosphate; catalysed by Glycerol-3-phosphate dehydrogenase [NAD(+)], cytoplasmic (Gpd1l)
2. Palmitoleyl-CoA + Glycerol 3-phosphate => Coenzyme A + LPA(16:1(9Z)/0:0); catalysed by Glycerol-3-phosphate acyltransferase 2, mitochondrial (Gpat2)
3. LPA(16:1(9Z)/0:0) + Oleoyl-CoA => Coenzyme A + PA(16:1(9Z)/18:1(9Z)); catalysed by 1-acylglycerol-3-phosphate O-acyltransferase 1
4. Transport: PA(16:1(9Z)/18:1(9Z)) [Mitochondrial Outer Membrane] => PA(16:1(9Z)/18:1(9Z)) [Mitochondrial Inner Membrane]
5. PA(16:1(9Z)/18:1(9Z)) + Cytidine triphosphate => Pyrophosphate + CDP-DG(16:1(9Z)/18:1(9Z)); catalysed by Phosphatidate cytidylyltransferase (Cds2); EC 2.7.7.41
6. Glycerol 3-phosphate + CDP-DG(16:1(9Z)/18:1(9Z)) => Cytidine monophosphate + PGP(16:1(9Z)/18:1(9Z)); catalysed by CDP-diacylglycerol--glycerol-3-phosphate 3-phosphatidyltransferase (Pgs1); EC 2.7.8.5
7. Water + PGP(16:1(9Z)/18:1(9Z)) => PG(16:1(9Z)/18:1(9Z)) + Phosphate; catalysed by Phosphatidylglycerophosphatase and protein-tyrosine phosphatase 1 (Ptpmt1)
8. CDP-DG(18:1(11Z)/16:1(9Z)) + PG(16:1(9Z)/18:1(9Z)) => CL(16:1(9Z)/18:1(9Z)/18:1(11Z)/16:1(9Z)) + Cytidine monophosphate; catalysed by Cardiolipin synthase (CMP-forming) (Crls1)

## Linked pathways
Glycolysis via Dihydroxyacetone phosphate

## Proteins
Phosphatidate cytidylyltransferase (Cds2, G3V8W2); Phosphatidylglycerophosphatase and protein-tyrosine phosphatase 1 (Ptpmt1, G3V7B6); CDP-diacylglycerol--glycerol-3-phosphate 3-phosphatidyltransferase (Pgs1, D4A5W8); Cardiolipin synthase (CMP-forming) (Crls1, Q5U2V5); Glycerol-3-phosphate dehydrogenase [NAD(+)] (Gpd1l, D3ZAP9); Glycerol-3-phosphate acyltransferase 2, mitochondrial (Gpat2, D3ZI76); 1-acylglycerol-3-phosphate O-acyltransferase 1

## Metabolites
CDP-DG(16:1(9Z)/18:1(9Z)); CDP-DG(18:1(11Z)/16:1(9Z)); CL(16:1(9Z)/18:1(9Z)/18:1(11Z)/16:1(9Z)); Coenzyme A; Cytidine monophosphate; Cytidine triphosphate; Dihydroxyacetone phosphate; Glycerol 3-phosphate; Hydrogen Ion; LPA(16:1(9Z)/0:0); NAD; NADH; Oleoyl-CoA; PA(16:1(9Z)/18:1(9Z)); PG(16:1(9Z)/18:1(9Z)); PGP(16:1(9Z)/18:1(9Z)); Palmitoleyl-CoA; Phosphate; Pyrophosphate; Water

## Description
Cardiolipin (CL) is an important component of the inner mitochondrial membrane where it constitutes about 20% of the total lipid composition. It is essential for the optimal function of numerous enzymes that are involved in mitochondrial energy metabolism (Wikipedia). Cardiolipin biosynthesis occurs mainly in the mitochondria, but there also exists an alternative synthesis route for CDP-diacylglycerol that takes place in the endoplasmic reticulum. This second route may supplement this pathway. All membrane-localized enzymes are coloured dark green in the image. First, dihydroxyacetone phosphate (or glycerone phosphate) from glycolysis is used by the cytosolic enzyme glycerol-3-phosphate dehydrogenase [NAD(+)] to synthesize sn-glycerol 3-phosphate. Second, the mitochondrial outer membrane enzyme glycerol-3-phosphate acyltransferase esterifies an acyl-group to the sn-1 position of sn-glycerol 3-phosphate to form 1-acyl-sn-glycerol 3-phosphate (lysophosphatidic acid or LPA). Third, the enzyme 1-acyl-sn-glycerol-3-phosphate acyltransferase converts LPA into phosphatidic acid (PA or 1,2-diacyl-sn-glycerol 3-phosphate) by esterifying an acyl-group to the sn-2 position of the glycerol backbone. PA is then transferred to the inner mitochondrial membrane to continue cardiolipin synthesis. Fourth, magnesium-dependent phosphatidate cytidylyltransferase catalyzes the conversion of PA into CDP-diacylglycerol. Fifth, CDP-diacylglycerol--glycerol-3-phosphate 3-phosphatidyltransferase synthesizes phosphatidylglycerophosphate (PGP). Sixth, phosphatidylglycerophosphatase and protein-tyrosine phosphatase dephosphorylates PGP to form phosphatidylglycerol (PG). Last, cardiolipin synthase catalyzes the synthesis of cardiolipin by transferring a phosphatidyl group from a second CDP-diacylglycerol to PG. It requires a divalent metal cation cofactor.